Nicotinate and nicotinamide metabolism in an organism or community that the file does not name
Subsystem of bin_29_2_acIII_SEED_model (celawson87/reverseEcology), a genome-scale metabolic model of an organism or community that the file does not name. It holds 11 reactions and 12 genes.
The model file names no subsystems; reactions are grouped by the subsystem or pathway that their identifiers have in BiGG, VMH, KEGG or MetaCyc, so a group may be only a fragment of its pathway.

reaction | equation | compartment | EC | gene rule | PMID
rxn00338_c0: L-aspartate oxidase | L-Aspartate + O2 -> H+ + Iminoaspartate + H2O2 | cytosol_0 | 1.4.3.16 | bin_29_2_acIII_CDS_1924 | -
rxn02988_c0: quinolinate synthase | Iminoaspartate + Glycerone-phosphate -> Quinolinate + H+ + 2 H2O + Phosphate | cytosol_0 | 2.5.1.72 | bin_29_2_acIII_CDS_1923 | -
rxn02402_c0: Nicotinate-nucleotide:pyrophosphate phosphoribosyltransferase | Quinolinate + 2 H+ + PRPP -> CO2 + Nicotinate ribonucleotide + PPi | cytosol_0 | 2.4.2.19 | bin_29_2_acIII_CDS_1925 | -
rxn02155_c0: ATP:nicotinamide-nucleotide adenylyltransferase | ATP + Nicotinate ribonucleotide <-> PPi + Deamido-NAD | cytosol_0 | 2.7.7.1 | bin_29_2_acIII_CDS_1751 | -
rxn00138_c0: Deamino-NAD+:ammonia ligase (AMP-forming) | ATP + NH3 + Deamido-NAD -> AMP + NAD + PPi | cytosol_0 | 6.3.1.5 | bin_29_2_acIII_CDS_1092 | -
rxn01265_c0: Nicotinate D-ribonucleotide:pyrophosphate phosphoribosyltransferase | Nicotinate ribonucleotide + PPi <-> H+ + Niacin + PRPP | cytosol_0 | 2.4.2.11 | bin_29_2_acIII_CDS_1770 | -
rxn01647_c0: Nicotinate D-ribonucleoside:orthophosphate ribosyltransferase | Nicotinate D-ribonucleoside + Phosphate <-> Ribose 1-phosphate + Niacin | cytosol_0 | 2.4.2.1 | bin_29_2_acIII_CDS_2129 | -
rxn01646_c0: N-Ribosylnicotinamide:orthophosphate ribosyltransferase | Phosphate + N-Ribosylnicotinamide <-> Ribose 1-phosphate + Nicotinamide | cytosol_0 | 2.4.2.1 | bin_29_2_acIII_CDS_2129 | -
rxn00938_c0: Nicotinamide amidohydrolase | Nicotinamide + H2O -> NH3 + Niacin | cytosol_0 | 3.5.1.19 | bin_29_2_acIII_CDS_2169 | -
rxn00083_c0: NADPH:NAD+ oxidoreductase (B-specific) | NAD + NADPH <-> NADP + NADH | cytosol_0 | 1.6.1.2 | (bin_29_2_acIII_CDS_273 or bin_29_2_acIII_CDS_272) or bin_29_2_acIII_CDS_271 | -
rxn00077_c0: ATP:NAD+ 2'-phosphotransferase | ATP + NAD <-> NADP + ADP | cytosol_0 | 2.7.1.23 | bin_29_2_acIII_CDS_2449 | -

Genes: bin_29_2_acIII_CDS_1923, bin_29_2_acIII_CDS_1751, bin_29_2_acIII_CDS_2169, bin_29_2_acIII_CDS_1092, bin_29_2_acIII_CDS_1924, bin_29_2_acIII_CDS_2129, bin_29_2_acIII_CDS_1770, bin_29_2_acIII_CDS_273, bin_29_2_acIII_CDS_272, bin_29_2_acIII_CDS_271, bin_29_2_acIII_CDS_1925, bin_29_2_acIII_CDS_2449